One subsystem of The Consensus Genome-Scale Metabolic Model of Yeast (hongzhonglu/digital_cell_course), a genome-scale metabolic model of Saccharomyces cerevisiae S288C: 62 reactions and 11 genes.

1. 4PP-IP5 depyrophosphorylation to IP6, EC 2.7.4.21, 2.7.4.24, 3.6.1.52, 3.6.1.60
   4-diphospho-1D-myo-inositol pentakisphosphate + H2O → H+ + myo-inositol hexakisphosphate + phosphate  (cytoplasm)
   Genes: VIP1 [YLR410W] or DDP1 [YOR163W]
   Evidence: PMID 17412958
   KEGG R05779; MetaNetX MNXR103044
   Note: model.S(601,56) curated (PR #222) | rxnDirection curated (PR #227)

2. 5-diphosphoinositol-1,2,3,4,6-pentakisphosphate diphosphohydrolase, EC 3.6.1.52, 3.6.1.60
   5-diphospho-1D-myo-inositol pentakisphosphate + H2O → H+ + myo-inositol hexakisphosphate + phosphate  (cytoplasm)
   Genes: DDP1 [YOR163W]
   Evidence: PMID 10419486
   KEGG R05779; MetaNetX MNXR103044
   Note: model.S(601,65) curated (PR #222)

3. 6PP-IP5 depyrophosphorylation to IP6, EC 2.7.4.21, 2.7.4.24, 3.6.1.52, 3.6.1.60
   6-diphospho-1D-myo-inositol pentakisphosphate + H2O → H+ + myo-inositol hexakisphosphate + phosphate  (cytoplasm)
   Genes: VIP1 [YLR410W] or DDP1 [YOR163W]
   Evidence: PMID 17412958
   KEGG R05779; MetaNetX MNXR103044
   Note: model.S(601,75) curated (PR #222) | rxnDirection curated (PR #227)

4. diphosphoinositol-1,3,4,6-tetrakisphosphate diphosphohydrolase, EC 3.6.1.52, 3.6.1.60
   5,6-bis(diphospho)-1D-myo-inositol tetrakisphosphate + 3 H2O → 3 H+ + myo-inositol 1,3,4,5,6-pentakisphosphate + 3 phosphate  (cytoplasm)
   Genes: DDP1 [YOR163W]
   Evidence: PMID 10419486
   Note: model.S(601,314) curated (PR #222)

5. myo-inositol-1-phosphate synthase, EC 5.5.1.4
   D-glucose 6-phosphate → 1D-myo-inositol 1-phosphate  (cytoplasm)
   Genes: INO1 [YJL153C]
   MetaNetX MNXR101571

6. myo-inositol 1-phosphatase, EC 3.1.3.25
   1D-myo-inositol 1-phosphate + H2O → myo-inositol + phosphate  (cytoplasm)
   Genes: INM2 [YDR287W] or INM1 [YHR046C]
   Evidence: PMID 10844654
   KEGG R01185; MetaNetX MNXR101570

7. PI synthase (1-16:0, 2-16:1), ER membrane, EC 2.7.8.11
   CDP-diacylglycerol (1-16:0, 2-16:1) + myo-inositol → 2 H+ + CMP + 1-phosphatidyl-1D-myo-inositol (1-16:0, 2-16:1)  (endoplasmic reticulum membrane)
   Genes: PIS1 [YPR113W]
   Evidence: PMID 22345606
   Note: model.S(1281,1146) curated (PR #222)

8. PI synthase (1-16:1, 2-16:1), ER membrane, EC 2.7.8.11
   CDP-diacylglycerol (1-16:1, 2-16:1) + myo-inositol → 2 H+ + CMP + 1-phosphatidyl-1D-myo-inositol (1-16:1, 2-16:1)  (endoplasmic reticulum membrane)
   Genes: PIS1 [YPR113W]
   Evidence: PMID 22345606
   Note: model.S(1281,1147) curated (PR #222)

9. PI synthase (1-18:0, 2-16:1), ER membrane, EC 2.7.8.11
   CDP-diacylglycerol (1-18:0, 2-16:1) + myo-inositol → 2 H+ + CMP + 1-phosphatidyl-1D-myo-inositol (1-18:0, 2-16:1)  (endoplasmic reticulum membrane)
   Genes: PIS1 [YPR113W]
   Evidence: PMID 22345606
   Note: model.S(1281,1148) curated (PR #222)

10. PI synthase (1-18:1, 2-16:1), ER membrane, EC 2.7.8.11
   CDP-diacylglycerol (1-18:1, 2-16:1) + myo-inositol → 2 H+ + CMP + 1-phosphatidyl-1D-myo-inositol (1-18:1, 2-16:1)  (endoplasmic reticulum membrane)
   Genes: PIS1 [YPR113W]
   Evidence: PMID 22345606
   Note: model.S(1281,1149) curated (PR #222)

11. PI synthase (1-16:0, 2-18:1), ER membrane, EC 2.7.8.11
   CDP-diacylglycerol (1-16:0, 2-18:1) + myo-inositol → 2 H+ + CMP + 1-phosphatidyl-1D-myo-inositol (1-16:0, 2-18:1)  (endoplasmic reticulum membrane)
   Genes: PIS1 [YPR113W]
   Evidence: PMID 22345606
   Note: model.S(1281,1150) curated (PR #222)

12. PI synthase (1-16:1, 2-18:1), ER membrane, EC 2.7.8.11
   CDP-diacylglycerol (1-16:1, 2-18:1) + myo-inositol → 2 H+ + CMP + 1-phosphatidyl-1D-myo-inositol (1-16:1, 2-18:1)  (endoplasmic reticulum membrane)
   Genes: PIS1 [YPR113W]
   Evidence: PMID 22345606
   Note: model.S(1281,1151) curated (PR #222)

13. PI synthase (1-18:0, 2-18:1), ER membrane, EC 2.7.8.11
   CDP-diacylglycerol (1-18:0, 2-18:1) + myo-inositol → 2 H+ + CMP + 1-phosphatidyl-1D-myo-inositol (1-18:0, 2-18:1)  (endoplasmic reticulum membrane)
   Genes: PIS1 [YPR113W]
   Evidence: PMID 22345606
   Note: model.S(1281,1152) curated (PR #222)

14. PI synthase (1-18:1, 2-18:1), ER membrane, EC 2.7.8.11
   CDP-diacylglycerol (1-18:1, 2-18:1) + myo-inositol → 2 H+ + CMP + 1-phosphatidyl-1D-myo-inositol (1-18:1, 2-18:1)  (endoplasmic reticulum membrane)
   Genes: PIS1 [YPR113W]
   Evidence: PMID 22345606
   Note: model.S(1281,1153) curated (PR #222)

15. phosphatidylinositol 4-kinase (1-16:0, 2-16:1), Golgi membrane, EC 2.7.1.67
   H+ + 1-phosphatidyl-1D-myo-inositol (1-16:0, 2-16:1) + ATP → ADP + 1-phosphatidyl-1D-myo-inositol 4-phosphate (1-16:0, 2-16:1)  (Golgi membrane)
   Genes: FRQ1 [YDR373W] and PIK1 [YNL267W]
   Evidence: PMID 22345606
   Note: model.S(1640,1520) curated (PR #222)

16. phosphatidylinositol 4-kinase (1-16:1, 2-16:1), Golgi membrane, EC 2.7.1.67
   H+ + ATP + 1-phosphatidyl-1D-myo-inositol (1-16:1, 2-16:1) → ADP + 1-phosphatidyl-1D-myo-inositol 4-phosphate (1-16:1, 2-16:1)  (Golgi membrane)
   Genes: FRQ1 [YDR373W] and PIK1 [YNL267W]
   Evidence: PMID 22345606
   Note: model.S(1640,1521) curated (PR #222)

17. phosphatidylinositol 4-kinase (1-18:0, 2-16:1), Golgi membrane, EC 2.7.1.67
   H+ + ATP + 1-phosphatidyl-1D-myo-inositol (1-18:0, 2-16:1) → ADP + 1-phosphatidyl-1D-myo-inositol 4-phosphate (1-18:0, 2-16:1)  (Golgi membrane)
   Genes: FRQ1 [YDR373W] and PIK1 [YNL267W]
   Evidence: PMID 22345606
   Note: model.S(1640,1522) curated (PR #222)

18. phosphatidylinositol 4-kinase (1-18:1, 2-16:1), Golgi membrane, EC 2.7.1.67
   H+ + ATP + 1-phosphatidyl-1D-myo-inositol (1-18:1, 2-16:1) → ADP + 1-phosphatidyl-1D-myo-inositol 4-phosphate (1-18:1, 2-16:1)  (Golgi membrane)
   Genes: FRQ1 [YDR373W] and PIK1 [YNL267W]
   Evidence: PMID 22345606
   Note: model.S(1640,1523) curated (PR #222)

19. phosphatidylinositol 4-kinase (1-16:0, 2-18:1), Golgi membrane, EC 2.7.1.67
   H+ + ATP + 1-phosphatidyl-1D-myo-inositol (1-16:0, 2-18:1) → ADP + 1-phosphatidyl-1D-myo-inositol 4-phosphate (1-16:0, 2-18:1)  (Golgi membrane)
   Genes: FRQ1 [YDR373W] and PIK1 [YNL267W]
   Evidence: PMID 22345606
   Note: model.S(1640,1524) curated (PR #222)

20. phosphatidylinositol 4-kinase (1-16:1, 2-18:1), Golgi membrane, EC 2.7.1.67
   H+ + ATP + 1-phosphatidyl-1D-myo-inositol (1-16:1, 2-18:1) → ADP + 1-phosphatidyl-1D-myo-inositol 4-phosphate (1-16:1, 2-18:1)  (Golgi membrane)
   Genes: FRQ1 [YDR373W] and PIK1 [YNL267W]
   Evidence: PMID 22345606
   Note: model.S(1640,1525) curated (PR #222)

21. phosphatidylinositol 4-kinase (1-18:0, 2-18:1), Golgi membrane, EC 2.7.1.67
   H+ + ATP + 1-phosphatidyl-1D-myo-inositol (1-18:0, 2-18:1) → ADP + 1-phosphatidyl-1D-myo-inositol 4-phosphate (1-18:0, 2-18:1)  (Golgi membrane)
   Genes: FRQ1 [YDR373W] and PIK1 [YNL267W]
   Evidence: PMID 22345606
   Note: model.S(1640,1526) curated (PR #222)

22. phosphatidylinositol 4-kinase (1-18:1, 2-18:1), Golgi membrane, EC 2.7.1.67
   H+ + ATP + 1-phosphatidyl-1D-myo-inositol (1-18:1, 2-18:1) → ADP + 1-phosphatidyl-1D-myo-inositol 4-phosphate (1-18:1, 2-18:1)  (Golgi membrane)
   Genes: FRQ1 [YDR373W] and PIK1 [YNL267W]
   Evidence: PMID 22345606
   Note: model.S(1640,1527) curated (PR #222)

23. phosphatidylinositol 4-kinase (1-16:0, 2-16:1), nucleus, EC 2.7.1.67
   ATP + H+ + 1-phosphatidyl-1D-myo-inositol (1-16:0, 2-16:1) → ADP + 1-phosphatidyl-1D-myo-inositol 4-phosphate (1-16:0, 2-16:1)  (nucleus)
   Genes: PIK1 [YNL267W]
   Evidence: PMID 22345606
   Note: model.S(607,1528) curated (PR #222)

24. PI 4-P 5-kinase (1-16:0, 2-16:1), nucleus, EC 2.7.1.68
   ATP + H+ + 1-phosphatidyl-1D-myo-inositol 4-phosphate (1-16:0, 2-16:1) → ADP + 1-phosphatidyl-1D-myo-inositol 4,5-bisphosphate (1-16:0, 2-16:1)  (nucleus)
   Genes: MSS4 [YDR208W]
   Evidence: PMID 22345606
   Note: model.S(607,1544) curated (PR #222)

25. phosphatidylinositol 4-kinase (1-16:1, 2-16:1), nucleus, EC 2.7.1.67
   ATP + H+ + 1-phosphatidyl-1D-myo-inositol (1-16:1, 2-16:1) → ADP + 1-phosphatidyl-1D-myo-inositol 4-phosphate (1-16:1, 2-16:1)  (nucleus)
   Genes: PIK1 [YNL267W]
   Evidence: PMID 22345606
   Note: model.S(607,1529) curated (PR #222)

26. PI 4-P 5-kinase (1-16:1, 2-16:1), nucleus, EC 2.7.1.68
   ATP + H+ + 1-phosphatidyl-1D-myo-inositol 4-phosphate (1-16:1, 2-16:1) → ADP + 1-phosphatidyl-1D-myo-inositol 4,5-bisphosphate (1-16:1, 2-16:1)  (nucleus)
   Genes: MSS4 [YDR208W]
   Evidence: PMID 22345606
   Note: model.S(607,1545) curated (PR #222)

27. phosphatidylinositol 4-kinase (1-18:0, 2-16:1), nucleus, EC 2.7.1.67
   ATP + H+ + 1-phosphatidyl-1D-myo-inositol (1-18:0, 2-16:1) → ADP + 1-phosphatidyl-1D-myo-inositol 4-phosphate (1-18:0, 2-16:1)  (nucleus)
   Genes: PIK1 [YNL267W]
   Evidence: PMID 22345606
   Note: model.S(607,1530) curated (PR #222)

28. PI 4-P 5-kinase (1-18:0, 2-16:1), nucleus, EC 2.7.1.68
   ATP + H+ + 1-phosphatidyl-1D-myo-inositol 4-phosphate (1-18:0, 2-16:1) → ADP + 1-phosphatidyl-1D-myo-inositol 4,5-bisphosphate (1-18:0, 2-16:1)  (nucleus)
   Genes: MSS4 [YDR208W]
   Evidence: PMID 22345606
   Note: model.S(607,1546) curated (PR #222)

29. phosphatidylinositol 4-kinase (1-18:1, 2-16:1), nucleus, EC 2.7.1.67
   ATP + H+ + 1-phosphatidyl-1D-myo-inositol (1-18:1, 2-16:1) → ADP + 1-phosphatidyl-1D-myo-inositol 4-phosphate (1-18:1, 2-16:1)  (nucleus)
   Genes: PIK1 [YNL267W]
   Evidence: PMID 22345606
   Note: model.S(607,1531) curated (PR #222)

30. PI 4-P 5-kinase (1-18:1, 2-16:1), nucleus, EC 2.7.1.68
   ATP + H+ + 1-phosphatidyl-1D-myo-inositol 4-phosphate (1-18:1, 2-16:1) → ADP + 1-phosphatidyl-1D-myo-inositol 4,5-bisphosphate (1-18:1, 2-16:1)  (nucleus)
   Genes: MSS4 [YDR208W]
   Evidence: PMID 22345606
   Note: model.S(607,1547) curated (PR #222)

31. phosphatidylinositol 4-kinase (1-16:0, 2-18:1), nucleus, EC 2.7.1.67
   ATP + H+ + 1-phosphatidyl-1D-myo-inositol (1-16:0, 2-18:1) → ADP + 1-phosphatidyl-1D-myo-inositol 4-phosphate (1-16:0, 2-18:1)  (nucleus)
   Genes: PIK1 [YNL267W]
   Evidence: PMID 22345606
   Note: model.S(607,1532) curated (PR #222)

32. PI 4-P 5-kinase (1-16:0, 2-18:1), nucleus, EC 2.7.1.68
   ATP + H+ + 1-phosphatidyl-1D-myo-inositol 4-phosphate (1-16:0, 2-18:1) → ADP + 1-phosphatidyl-1D-myo-inositol 4,5-bisphosphate (1-16:0, 2-18:1)  (nucleus)
   Genes: MSS4 [YDR208W]
   Evidence: PMID 22345606
   Note: model.S(607,1548) curated (PR #222)

33. phosphatidylinositol 4-kinase (1-16:1, 2-18:1), nucleus, EC 2.7.1.67
   ATP + H+ + 1-phosphatidyl-1D-myo-inositol (1-16:1, 2-18:1) → ADP + 1-phosphatidyl-1D-myo-inositol 4-phosphate (1-16:1, 2-18:1)  (nucleus)
   Genes: PIK1 [YNL267W]
   Evidence: PMID 22345606
   Note: model.S(607,1533) curated (PR #222)

34. PI 4-P 5-kinase (1-16:1, 2-18:1), nucleus, EC 2.7.1.68
   ATP + H+ + 1-phosphatidyl-1D-myo-inositol 4-phosphate (1-16:1, 2-18:1) → ADP + 1-phosphatidyl-1D-myo-inositol 4,5-bisphosphate (1-16:1, 2-18:1)  (nucleus)
   Genes: MSS4 [YDR208W]
   Evidence: PMID 22345606
   Note: model.S(607,1549) curated (PR #222)

35. phosphatidylinositol 4-kinase (1-18:0, 2-18:1), nucleus, EC 2.7.1.67
   ATP + H+ + 1-phosphatidyl-1D-myo-inositol (1-18:0, 2-18:1) → ADP + 1-phosphatidyl-1D-myo-inositol 4-phosphate (1-18:0, 2-18:1)  (nucleus)
   Genes: PIK1 [YNL267W]
   Evidence: PMID 22345606
   Note: model.S(607,1534) curated (PR #222)

36. PI 4-P 5-kinase (1-18:0, 2-18:1), nucleus, EC 2.7.1.68
   ATP + H+ + 1-phosphatidyl-1D-myo-inositol 4-phosphate (1-18:0, 2-18:1) → ADP + 1-phosphatidyl-1D-myo-inositol 4,5-bisphosphate (1-18:0, 2-18:1)  (nucleus)
   Genes: MSS4 [YDR208W]
   Evidence: PMID 22345606
   Note: model.S(607,1550) curated (PR #222)

37. phosphatidylinositol 4-kinase (1-18:1, 2-18:1), nucleus, EC 2.7.1.67
   ATP + H+ + 1-phosphatidyl-1D-myo-inositol (1-18:1, 2-18:1) → ADP + 1-phosphatidyl-1D-myo-inositol 4-phosphate (1-18:1, 2-18:1)  (nucleus)
   Genes: PIK1 [YNL267W]
   Evidence: PMID 22345606
   Note: model.S(607,1535) curated (PR #222)

38. PI 4-P 5-kinase (1-18:1, 2-18:1), nucleus, EC 2.7.1.68
   ATP + H+ + 1-phosphatidyl-1D-myo-inositol 4-phosphate (1-18:1, 2-18:1) → ADP + 1-phosphatidyl-1D-myo-inositol 4,5-bisphosphate (1-18:1, 2-18:1)  (nucleus)
   Genes: MSS4 [YDR208W]
   Evidence: PMID 22345606
   Note: model.S(607,1551) curated (PR #222)

39. PI 4-P 5-kinase (1-16:0, 2-16:1), cell envelope, EC 2.7.1.68
   H+ + ATP + 1-phosphatidyl-1D-myo-inositol 4-phosphate (1-16:0, 2-16:1) → ADP + 1-phosphatidyl-1D-myo-inositol 4,5-bisphosphate (1-16:0, 2-16:1)  (cell envelope)
   Genes: MSS4 [YDR208W]
   Evidence: PMID 22345606
   Note: model.S(600,1552) curated (PR #222)

40. PI 4-P 5-kinase (1-16:1, 2-16:1), cell envelope, EC 2.7.1.68
   H+ + ATP + 1-phosphatidyl-1D-myo-inositol 4-phosphate (1-16:1, 2-16:1) → ADP + 1-phosphatidyl-1D-myo-inositol 4,5-bisphosphate (1-16:1, 2-16:1)  (cell envelope)
   Genes: MSS4 [YDR208W]
   Evidence: PMID 22345606
   Note: model.S(600,1553) curated (PR #222)

41. PI 4-P 5-kinase (1-18:0, 2-16:1), cell envelope, EC 2.7.1.68
   H+ + ATP + 1-phosphatidyl-1D-myo-inositol 4-phosphate (1-18:0, 2-16:1) → ADP + 1-phosphatidyl-1D-myo-inositol 4,5-bisphosphate (1-18:0, 2-16:1)  (cell envelope)
   Genes: MSS4 [YDR208W]
   Evidence: PMID 22345606
   Note: model.S(600,1554) curated (PR #222)

42. PI 4-P 5-kinase (1-18:1, 2-16:1), cell envelope, EC 2.7.1.68
   H+ + ATP + 1-phosphatidyl-1D-myo-inositol 4-phosphate (1-18:1, 2-16:1) → ADP + 1-phosphatidyl-1D-myo-inositol 4,5-bisphosphate (1-18:1, 2-16:1)  (cell envelope)
   Genes: MSS4 [YDR208W]
   Evidence: PMID 22345606
   Note: model.S(600,1555) curated (PR #222)

43. PI 4-P 5-kinase (1-16:0, 2-18:1), cell envelope, EC 2.7.1.68
   H+ + ATP + 1-phosphatidyl-1D-myo-inositol 4-phosphate (1-16:0, 2-18:1) → ADP + 1-phosphatidyl-1D-myo-inositol 4,5-bisphosphate (1-16:0, 2-18:1)  (cell envelope)
   Genes: MSS4 [YDR208W]
   Evidence: PMID 22345606
   Note: model.S(600,1556) curated (PR #222)

44. PI 4-P 5-kinase (1-16:1, 2-18:1), cell envelope, EC 2.7.1.68
   H+ + ATP + 1-phosphatidyl-1D-myo-inositol 4-phosphate (1-16:1, 2-18:1) → ADP + 1-phosphatidyl-1D-myo-inositol 4,5-bisphosphate (1-16:1, 2-18:1)  (cell envelope)
   Genes: MSS4 [YDR208W]
   Evidence: PMID 22345606
   Note: model.S(600,1557) curated (PR #222)

45. PI 4-P 5-kinase (1-18:0, 2-18:1), cell envelope, EC 2.7.1.68
   H+ + ATP + 1-phosphatidyl-1D-myo-inositol 4-phosphate (1-18:0, 2-18:1) → ADP + 1-phosphatidyl-1D-myo-inositol 4,5-bisphosphate (1-18:0, 2-18:1)  (cell envelope)
   Genes: MSS4 [YDR208W]
   Evidence: PMID 22345606
   Note: model.S(600,1558) curated (PR #222)

46. PI 4-P 5-kinase (1-18:1, 2-18:1), cell envelope, EC 2.7.1.68
   H+ + ATP + 1-phosphatidyl-1D-myo-inositol 4-phosphate (1-18:1, 2-18:1) → ADP + 1-phosphatidyl-1D-myo-inositol 4,5-bisphosphate (1-18:1, 2-18:1)  (cell envelope)
   Genes: MSS4 [YDR208W]
   Evidence: PMID 22345606
   Note: model.S(600,1559) curated (PR #222)

47. PI 3-P 5-kinase (1-16:0, 2-16:1), vacuolar membrane, EC 2.7.1.150
   H+ + ATP + 1-phosphatidyl-1D-myo-inositol 3-phosphate (1-16:0, 2-16:1) → ADP + 1-phosphatidyl-1D-myo-inositol 3,5-bisphosphate (1-16:0, 2-16:1)  (vacuolar membrane)
   Genes: FAB1 [YFR019W]
   Evidence: PMID 22345606
   Note: model.S(1658,1560) curated (PR #222)

48. PI 3-P 5-kinase (1-16:1, 2-16:1), vacuolar membrane, EC 2.7.1.150
   H+ + ATP + 1-phosphatidyl-1D-myo-inositol 3-phosphate (1-16:1, 2-16:1) → ADP + 1-phosphatidyl-1D-myo-inositol 3,5-bisphosphate (1-16:1, 2-16:1)  (vacuolar membrane)
   Genes: FAB1 [YFR019W]
   Evidence: PMID 22345606
   Note: model.S(1658,1561) curated (PR #222)

49. PI 3-P 5-kinase (1-18:0, 2-16:1), vacuolar membrane, EC 2.7.1.150
   H+ + ATP + 1-phosphatidyl-1D-myo-inositol 3-phosphate (1-18:0, 2-16:1) → ADP + 1-phosphatidyl-1D-myo-inositol 3,5-bisphosphate (1-18:0, 2-16:1)  (vacuolar membrane)
   Genes: FAB1 [YFR019W]
   Evidence: PMID 22345606
   Note: model.S(1658,1562) curated (PR #222)

50. PI 3-P 5-kinase (1-18:1, 2-16:1), vacuolar membrane, EC 2.7.1.150
   H+ + ATP + 1-phosphatidyl-1D-myo-inositol 3-phosphate (1-18:1, 2-16:1) → ADP + 1-phosphatidyl-1D-myo-inositol 3,5-bisphosphate (1-18:1, 2-16:1)  (vacuolar membrane)
   Genes: FAB1 [YFR019W]
   Evidence: PMID 22345606
   Note: model.S(1658,1563) curated (PR #222)

51. PI 3-P 5-kinase (1-16:0, 2-18:1), vacuolar membrane, EC 2.7.1.150
   H+ + ATP + 1-phosphatidyl-1D-myo-inositol 3-phosphate (1-16:0, 2-18:1) → ADP + 1-phosphatidyl-1D-myo-inositol 3,5-bisphosphate (1-16:0, 2-18:1)  (vacuolar membrane)
   Genes: FAB1 [YFR019W]
   Evidence: PMID 22345606
   Note: model.S(1658,1564) curated (PR #222)

52. PI 3-P 5-kinase (1-16:1, 2-18:1), vacuolar membrane, EC 2.7.1.150
   H+ + ATP + 1-phosphatidyl-1D-myo-inositol 3-phosphate (1-16:1, 2-18:1) → ADP + 1-phosphatidyl-1D-myo-inositol 3,5-bisphosphate (1-16:1, 2-18:1)  (vacuolar membrane)
   Genes: FAB1 [YFR019W]
   Evidence: PMID 22345606
   Note: model.S(1658,1565) curated (PR #222)

53. PI 3-P 5-kinase (1-18:0, 2-18:1), vacuolar membrane, EC 2.7.1.150
   H+ + ATP + 1-phosphatidyl-1D-myo-inositol 3-phosphate (1-18:0, 2-18:1) → ADP + 1-phosphatidyl-1D-myo-inositol 3,5-bisphosphate (1-18:0, 2-18:1)  (vacuolar membrane)
   Genes: FAB1 [YFR019W]
   Evidence: PMID 22345606
   Note: model.S(1658,1566) curated (PR #222)

54. PI 3-P 5-kinase (1-18:1, 2-18:1), vacuolar membrane, EC 2.7.1.150
   H+ + ATP + 1-phosphatidyl-1D-myo-inositol 3-phosphate (1-18:1, 2-18:1) → ADP + 1-phosphatidyl-1D-myo-inositol 3,5-bisphosphate (1-18:1, 2-18:1)  (vacuolar membrane)
   Genes: FAB1 [YFR019W]
   Evidence: PMID 22345606
   Note: model.S(1658,1567) curated (PR #222)

55. PI 4,5-P2 phosphatase (1-16:0, 2-16:1), ER membrane, EC 3.1.3.36
   H2O + 1-phosphatidyl-1D-myo-inositol 4,5-bisphosphate (1-16:0, 2-16:1) → 2 H+ + phosphate + 1-phosphatidyl-1D-myo-inositol 4-phosphate (1-16:0, 2-16:1)  (endoplasmic reticulum membrane)
   Genes: INP54 [YOL065C]
   Evidence: PMID 22345606
   Note: model.S(1281,1882) curated (PR #222)

56. PI 4,5-P2 phosphatase (1-16:1, 2-16:1), ER membrane, EC 3.1.3.36
   H2O + 1-phosphatidyl-1D-myo-inositol 4,5-bisphosphate (1-16:1, 2-16:1) → 2 H+ + phosphate + 1-phosphatidyl-1D-myo-inositol 4-phosphate (1-16:1, 2-16:1)  (endoplasmic reticulum membrane)
   Genes: INP54 [YOL065C]
   Evidence: PMID 22345606
   Note: model.S(1281,1883) curated (PR #222)

57. PI 4,5-P2 phosphatase (1-18:0, 2-16:1), ER membrane, EC 3.1.3.36
   H2O + 1-phosphatidyl-1D-myo-inositol 4,5-bisphosphate (1-18:0, 2-16:1) → 2 H+ + phosphate + 1-phosphatidyl-1D-myo-inositol 4-phosphate (1-18:0, 2-16:1)  (endoplasmic reticulum membrane)
   Genes: INP54 [YOL065C]
   Evidence: PMID 22345606
   Note: model.S(1281,1884) curated (PR #222)

58. PI 4,5-P2 phosphatase (1-18:1, 2-16:1), ER membrane, EC 3.1.3.36
   H2O + 1-phosphatidyl-1D-myo-inositol 4,5-bisphosphate (1-18:1, 2-16:1) → 2 H+ + phosphate + 1-phosphatidyl-1D-myo-inositol 4-phosphate (1-18:1, 2-16:1)  (endoplasmic reticulum membrane)
   Genes: INP54 [YOL065C]
   Evidence: PMID 22345606
   Note: model.S(1281,1885) curated (PR #222)

59. PI 4,5-P2 phosphatase (1-16:0, 2-18:1), ER membrane, EC 3.1.3.36
   H2O + 1-phosphatidyl-1D-myo-inositol 4,5-bisphosphate (1-16:0, 2-18:1) → 2 H+ + phosphate + 1-phosphatidyl-1D-myo-inositol 4-phosphate (1-16:0, 2-18:1)  (endoplasmic reticulum membrane)
   Genes: INP54 [YOL065C]
   Evidence: PMID 22345606
   Note: model.S(1281,1886) curated (PR #222)

60. PI 4,5-P2 phosphatase (1-16:1, 2-18:1), ER membrane, EC 3.1.3.36
   H2O + 1-phosphatidyl-1D-myo-inositol 4,5-bisphosphate (1-16:1, 2-18:1) → 2 H+ + phosphate + 1-phosphatidyl-1D-myo-inositol 4-phosphate (1-16:1, 2-18:1)  (endoplasmic reticulum membrane)
   Genes: INP54 [YOL065C]
   Evidence: PMID 22345606
   Note: model.S(1281,1887) curated (PR #222)

61. PI 4,5-P2 phosphatase (1-18:0, 2-18:1), ER membrane, EC 3.1.3.36
   H2O + 1-phosphatidyl-1D-myo-inositol 4,5-bisphosphate (1-18:0, 2-18:1) → 2 H+ + phosphate + 1-phosphatidyl-1D-myo-inositol 4-phosphate (1-18:0, 2-18:1)  (endoplasmic reticulum membrane)
   Genes: INP54 [YOL065C]
   Evidence: PMID 22345606
   Note: model.S(1281,1888) curated (PR #222)

62. PI 4,5-P2 phosphatase (1-18:1, 2-18:1), ER membrane, EC 3.1.3.36
   H2O + 1-phosphatidyl-1D-myo-inositol 4,5-bisphosphate (1-18:1, 2-18:1) → 2 H+ + phosphate + 1-phosphatidyl-1D-myo-inositol 4-phosphate (1-18:1, 2-18:1)  (endoplasmic reticulum membrane)
   Genes: INP54 [YOL065C]
   Evidence: PMID 22345606
   Note: model.S(1281,1889) curated (PR #222)

Genes: VIP1, DDP1, INM2, INM1, INO1, PIS1, FRQ1, PIK1, MSS4, FAB1, INP54

Subsystem: Inositol phosphate metabolism